Cardiolipin Biosynthesis CL(8:0/12:0/14:0/i-15:0) (SMP0227066)

Organism: Homo sapiens
Category: Metabolite Pathway / Metabolic

Description
Cardiolipin (CL) is an important component of the inner mitochondrial membrane where it constitutes about 20% of the total lipid composition. It is essential for the optimal function of numerous enzymes that are involved in mitochondrial energy metabolism (Wikipedia). Cardiolipin biosynthesis occurs mainly in the mitochondria, but there also exists an alternative synthesis route for CDP-diacylglycerol that takes place in the endoplasmic reticulum. This second route may supplement this pathway. All membrane-localized enzymes are coloured dark green in the image. First, dihydroxyacetone phosphate (or glycerone phosphate) from glycolysis is used by the cytosolic enzyme glycerol-3-phosphate dehydrogenase [NAD(+)] to synthesize sn-glycerol 3-phosphate. Second, the mitochondrial outer membrane enzyme glycerol-3-phosphate acyltransferase esterifies an acyl-group to the sn-1 position of sn-glycerol 3-phosphate to form 1-acyl-sn-glycerol 3-phosphate (lysophosphatidic acid or LPA). Third, the enzyme 1-acyl-sn-glycerol-3-phosphate acyltransferase converts LPA into phosphatidic acid (PA or 1,2-diacyl-sn-glycerol 3-phosphate) by esterifying an acyl-group to the sn-2 position of the glycerol backbone. PA is then transferred to the inner mitochondrial membrane to continue cardiolipin synthesis. Fourth, magnesium-dependent phosphatidate cytidylyltransferase catalyzes the conversion of PA into CDP-diacylglycerol. Fifth, CDP-diacylglycerol--glycerol-3-phosphate 3-phosphatidyltransferase synthesizes phosphatidylglycerophosphate (PGP). Sixth, phosphatidylglycerophosphatase and protein-tyrosine phosphatase dephosphorylates PGP to form phosphatidylglycerol (PG). Last, cardiolipin synthase catalyzes the synthesis of cardiolipin by transferring a phosphatidyl group from a second CDP-diacylglycerol to PG. It requires a divalent metal cation cofactor.

Reactions among these elements
1. Dihydroxyacetone phosphate + NADH => Glycerol 3-phosphate + NAD; enzyme: Glycerol-3-phosphate dehydrogenase [NAD(+)], cytoplasmic (GPD1)
2. Octanoyl-CoA + Glycerol 3-phosphate => Coenzyme A + LysoPA(8:0/0:0); enzyme: Glycerol-3-phosphate acyltransferase (GPAM)
3. LysoPA(8:0/0:0) + Lauroyl-CoA => Coenzyme A + PA(8:0/12:0); enzyme: 1-Acyl-sn-glycerol-3-phosphate acyltransferase epsilon

Proteins
Glycerol-3-phosphate dehydrogenase [NAD(+)], cytoplasmic (GPD1, P21695); 1-Acyl-sn-glycerol-3-phosphate acyltransferase epsilon (AGPAT5, Q9NUQ2); Phosphatidate cytidylyltransferase 2 (CDS2, O95674); CDP-diacylglycerol--glycerol-3-phosphate 3-phosphatidyltransferase, mitochondrial (PGS1, Q32NB8); Phosphatidylglycerophosphatase and protein-tyrosine phosphatase 1 (PTPMT1, Q8WUK0); Cardiolipin synthase (CRLS1, Q9UJA2); Glycerol-3-phosphate acyltransferase

Genes in the diagram
GPAM

Metabolites
Coenzyme A; Cytidine monophosphate; Cytidine triphosphate; Dihydroxyacetone phosphate; Glycerol 3-phosphate; Hydrogen Ion; Lauroyl-CoA; LysoPA(8:0/0:0); NAD; NADH; Octanoyl-CoA; PA(8:0/12:0); PG(16:0/16:0); Phosphate; Pyrophosphate; Water

References
PMID 16678169, PMID 21173190, PMID 22409430, PMID 18238778, PMID 24549054, PMID 7772607, PMID 14702039, PMID 17974005